Inositol phosphate metabolism - Geobacter sp. M18
KEGG pathway geb00562
Organism: Geobacter sp. M18 (Prokaryotes > Bacteria > Thermodesulfobacteriota > Geobacter)
Derived from the reference map by orthology, which does not show that the pathway is active here.
Class: Metabolism > Carbohydrate metabolism

Reactions
  1D-myo-Inositol 3-phosphate => myo-Inositol. 1D-myo-Inositol 3-phosphate + H2O <=> myo-Inositol + Orthophosphate (R01187, EC 3.1.3.25). Catalysed by myo-inositol-1(or 4)-monophosphatase: GM18_1345.
  Inositol 1-phosphate => myo-Inositol. Inositol 1-phosphate + H2O <=> myo-Inositol + Orthophosphate (R01185, EC 3.1.3.25). Catalysed by myo-inositol-1(or 4)-monophosphatase: GM18_1345.
  Glycerone phosphate => D-Glyceraldehyde 3-phosphate. D-Glyceraldehyde 3-phosphate <=> Glycerone phosphate (R01015, EC 5.3.1.1). Catalysed by triosephosphate isomerase (TIM): GM18_1891.
  myo-Inositol 4-phosphate => myo-Inositol. myo-Inositol 4-phosphate + H2O <=> myo-Inositol + Orthophosphate (R01186, EC 3.1.3.25). Catalysed by myo-inositol-1(or 4)-monophosphatase: GM18_1345.
